One subsystem of Generated by homology with MetaCyc database (JunGeng/Microbiota-D3), a genome-scale metabolic model of Streptococcus thermophilus JIM 8232: 5 reactions and 5 genes.

1. serine hydroxymethyltransferase;5,10-methylenetetrahydrofolate:glycine hydroxymethyltransferase, EC 2.1.2.1
   L-serine + H4PteGlun <=> glycine + (-)CH2H4folate + H2O  (system)
   Genes: WP_014621426.1 or WP_014621428.1
   Rhea 15484; KEGG R00945

2. 5,10-methylenetetrahydrofolate reductase;methylene tetrahydrofolate reductase, EC 1.5.1.20
   (-)CH2H4folate + NADH + H+ => 5-METHYL-THF-GLU-N + NAD+  (system)
   Genes: WP_014621437.1
   KEGG R07168

3. NADP-dependent methylene tetrahydrofolate dehydrogenase;NADP+-dependent methylenetetrahydrofolate dehydrogenase;NADP-dependent methylenetetrahydrofolate dehydrogenase;5,10-methylenetetrahydrofolate:NADP+ oxidoreductase, EC 1.5.1.5
   (-)CH2H4folate + NADP+ <=> 5-10-METHENYL-THF-GLU-N + NADPH  (system)
   Genes: WP_014621350.1
   Rhea 22815; KEGG R01220

4. methenyl tetrahydrofolate cyclohydrolase;methenyltetrahydrofolate cyclohydrolase;5,10-methenyltetrahydrofolate 5-hydrolase (decyclizing);5,10-methenyl-tetrahydropteroyl-[gamma-Glu] 5-hydrolase (decyclizing), EC 3.5.4.9
   5-10-METHENYL-THF-GLU-N + H2O <=> FORMYL-THF-GLU-N + H+  (system)
   Genes: WP_014621350.1
   Rhea 23703; KEGG R01655

5. formate--tetrahydrofolate ligase;formate:tetrahydrofolate ligase;formyltetrahydrofolate synthetase;formate:tetrahydropteroylpolyglutamate ligase;formate-tetrahydrofolate ligase, EC 6.3.4.3
   ATP + formate + H4PteGlun <=> ADP + FORMYL-THF-GLU-N + phosphate  (system)
   Genes: WP_014621438.1
   Rhea 20224; KEGG R00943

Genes: WP_014621426.1, WP_014621428.1, WP_014621438.1, WP_014621437.1, WP_014621350.1

Subsystem: folate transformations I